A KEGG organism pathway
Organism: Streptococcus pneumoniae ATCC 700669 (serotype 23F ST81 lineage) (Prokaryotes > Bacteria > Bacilli > Streptococcus)
Genes are placed on KEGG's reference pathway by orthology. The organism may not use every step.

[Reaction sequence 1]
1) Tetrahydrofolate <=> 5,10-Methylenetetrahydrofolate. 5,10-Methylenetetrahydrofolate + Glycine + H2O <=> Tetrahydrofolate + L-Serine (R00945, EC 2.1.2.1). Catalysed by glycine hydroxymethyltransferase: glyA (SPN23F09470).
2) 5,10-Methylenetetrahydrofolate <=> 5,10-Methenyltetrahydrofolate. 5,10-Methylenetetrahydrofolate + NADP+ <=> 5,10-Methenyltetrahydrofolate + NADPH (R01220, EC 1.5.1.5). Catalysed by methylenetetrahydrofolate dehydrogenase (NADP+) / methenyltetrahydrofolate cyclohydrolase: folD (SPN23F07460).
3) 5,10-Methenyltetrahydrofolate <=> 10-Formyltetrahydrofolate. 5,10-Methenyltetrahydrofolate + H2O <=> 10-Formyltetrahydrofolate + H+ (R01655, EC 3.5.4.9). Catalysed by methylenetetrahydrofolate dehydrogenase (NADP+) / methenyltetrahydrofolate cyclohydrolase: folD.
4) 10-Formyltetrahydrofolate <=> Tetrahydrofolate. Tetrahydrofolate + Formate + ATP <=> ADP + Orthophosphate + 10-Formyltetrahydrofolate (R00943, EC 6.3.4.3). Catalysed by formate--tetrahydrofolate ligase: fhs1 (SPN23F11250).

[Further reactions]
  L-Methionine => S-Adenosyl-L-methionine. Orthophosphate + Diphosphate + S-Adenosyl-L-methionine <=> ATP + L-Methionine + H2O (R00177, EC 2.5.1.6). Catalysed by S-adenosylmethionine synthetase: metK (SPN23F06840).
  5,10-Methylenetetrahydrofolate <=> Dihydrofolate. dUMP + 5,10-Methylenetetrahydrofolate <=> Dihydrofolate + dTMP (R02101, EC 2.1.1.45). Catalysed by thymidylate synthase: thyA (SPN23F06050).
  Dihydrofolate <=> Tetrahydrofolate. Tetrahydrofolate + NAD+ <=> Dihydrofolate + NADH + H+ (R00936, EC 1.5.1.3). Catalysed by dihydrofolate reductase: dyr (SPN23F15880).
  Dihydrofolate <=> Tetrahydrofolate. Tetrahydrofolate + NADP+ <=> Dihydrofolate + NADPH + H+ (R00939, EC 1.5.1.3). Catalysed by dihydrofolate reductase: dyr.
  5,10-Methylenetetrahydrofolate => 5-Methyltetrahydrofolate. 5-Methyltetrahydrofolate + NAD+ <=> 5,10-Methylenetetrahydrofolate + NADH + H+ (R07168, EC 1.5.1.54). Catalysed by methylenetetrahydrofolate reductase (NADH): metF (SPN23F05300).
  Folinic acid => 5,10-Methenyltetrahydrofolate. ATP + Folinic acid + H+ <=> ADP + Orthophosphate + 5,10-Methenyltetrahydrofolate (R02301, EC 6.3.3.2). Catalysed by 5-formyltetrahydrofolate cyclo-ligase: SPN23F21190.
  5,10-Methenyltetrahydrofolate => Tetrahydrofolate. 5'-Phosphoribosylglycinamide + 5,10-Methenyltetrahydrofolate + H2O <=> 5'-Phosphoribosyl-N-formylglycinamide + Tetrahydrofolate (R04326, EC 2.1.2.2). Catalysed by phosphoribosylglycinamide formyltransferase 1: purN (SPN23F00650).
  10-Formyltetrahydrofolate <=> Tetrahydrofolate. 10-Formyltetrahydrofolate + 5'-Phosphoribosylglycinamide <=> Tetrahydrofolate + 5'-Phosphoribosyl-N-formylglycinamide (R04325, EC 2.1.2.2). Catalysed by phosphoribosylglycinamide formyltransferase 1: purN.
  10-Formyltetrahydrofolate <=> Tetrahydrofolate. 10-Formyltetrahydrofolate + 1-(5'-Phosphoribosyl)-5-amino-4-imidazolecarboxamide <=> Tetrahydrofolate + 1-(5'-Phosphoribosyl)-5-formamido-4-imidazolecarboxamide (R04560, EC 2.1.2.3). Catalysed by phosphoribosylaminoimidazolecarboxamide formyltransferase / IMP cyclohydrolase: purH (SPN23F00670).
  Folate => Tetrahydrofolate. Tetrahydrofolate + 2 NAD+ <=> Folate + 2 NADH + 2 H+ (R00937, EC 1.5.1.3). Catalysed by dihydrofolate reductase: dyr.
  Folate => Tetrahydrofolate. Tetrahydrofolate + 2 NADP+ <=> Folate + 2 NADPH + 2 H+ (R00940, EC 1.5.1.3). Catalysed by dihydrofolate reductase: dyr.
  Folate <=> Dihydrofolate. Dihydrofolate + NAD+ <=> Folate + NADH + H+ (R02235, EC 1.5.1.3). Catalysed by dihydrofolate reductase: dyr.
  Folate <=> Dihydrofolate. Dihydrofolate + NADP+ <=> Folate + NADPH + H+ (R02236, EC 1.5.1.3). Catalysed by dihydrofolate reductase: dyr.

[Other genes on the map]
  acoL (SPN23F10650): dihydrolipoamide dehydrogenase [K00382; EC 1.8.1.4]

The pathway described above: One carbon pool by folate - Streptococcus pneumoniae ATCC 700669 (serotype 23F ST81 lineage)
KEGG pathway sne00670
Class: Metabolism > Metabolism of cofactors and vitamins

[Modules complete in this genome]
  C1-unit interconversion, prokaryotes (M00140)
